Cholesterol metabolism in an organism or community that the file does not name
Subsystem of BC01_69 (blhansen/GEM_method_review), a genome-scale metabolic model of an organism or community that the file does not name. It holds 20 reactions and 15 genes.
The model file names no subsystems; reactions are grouped by the subsystem or pathway that their identifiers have in BiGG, VMH, KEGG or MetaCyc, so a group may be only a fragment of its pathway.

1. dimethylallyltranstransferase, EC 2.5.1.1
   prenyl diphosphate(3-) + isopentenyl diphosphate(3-) → geranyl diphosphate(3-) + diphosphate(3-)  (peroxisome)
   Genes: HGNC:3631

2. geranyltranstransferase, EC 2.5.1.10
   geranyl diphosphate(3-) + isopentenyl diphosphate(3-) → 2-trans,6-trans-farnesyl diphosphate(3-) + diphosphate(3-)  (peroxisome)
   Genes: HGNC:3631

3. hydroxymethylglutaryl-CoA lyase, EC 4.1.3.4
   (3S)-3-hydroxy-3-methylglutaryl-CoA → acetoacetate + acetyl-CoA(4-)  (mitochondrion)
   Genes: HGNC:21359 or HGNC:5005

4. hydroxymethylglutaryl-CoA lyase, EC 4.1.3.4
   (3S)-3-hydroxy-3-methylglutaryl-CoA → acetoacetate + acetyl-CoA(4-)  (peroxisome)
   Genes: HGNC:5005

5. acetyl-CoA C-acetyltransferase, mitochondrial, EC 2.3.1.9
   2 acetyl-CoA(4-) → acetoacetyl-CoA(4-) + coenzyme A(4-)  (peroxisome)
   Genes: HGNC:94

6. (S)-3-Hydroxy-3-methylglutaryl-CoA acetoacetyl-CoA-lyase (CoA-acetylating) Synthesis and degradation of ketone bodies / Valine, leucine and isoleucine degradation / Butanoate metabolism EC:2.3.3.10
   coenzyme A(4-) + proton + (3S)-3-hydroxy-3-methylglutaryl-CoA ⇌ acetoacetyl-CoA(4-) + acetyl-CoA(4-) + water  (peroxisome)
   Genes: HGNC:5007

7. Farnesyl-diphosphate:farnesyl-diphosphate farnesyltransferase Biosynthesis of steroids EC:2.5.1.21
   2 2-trans,6-trans-farnesyl diphosphate(3-) ⇌ presqualene diphosphate(3-) + diphosphate(3-)  (endoplasmic reticulum)
   Genes: HGNC:3629

8. Presqualene diphosphate:farnesyl-diphosphate farnesyltransferase Biosynthesis of steroids EC:2.5.1.21
   presqualene diphosphate(3-) + proton + NADPH(4-) ⇌ NADP(3-) + diphosphate(3-) + squalene  (endoplasmic reticulum)
   Genes: HGNC:3629

9. C-3 sterol dehydrogenase (4-methylzymosterol)
   4beta-methylzymosterol-4alpha-carboxylic acid + NADP(3-) → 3-dehydro-4-methylzymosterol + carbon dioxide + proton + NADPH(4-)  (endoplasmic reticulum)
   Genes: HGNC:13398

10. C-4 methyl sterol oxidase
   3-dehydro-4-methylzymosterol + NADP(3-) + dioxygen → carbon dioxide + proton + NADPH(4-) + zymosterol intermediate 2  (endoplasmic reticulum)
   Genes: HGNC:13398

11. C-3 sterol keto reductase (zymosterol)
   proton + NADPH(4-) + zymosterol intermediate 2 → NADP(3-) + zymosterol  (endoplasmic reticulum)
   Genes: HGNC:5213

12. 3-beta-hydroxysteroid-delta(8),delta(7)-isomerase, EC 5.3.3.5
   zymosterol → 5alpha-cholesta-7,24-dien-3beta-ol  (endoplasmic reticulum)
   Genes: HGNC:3133

13. 24-dehydrocholesterol reductase [Precursor]
   5alpha-cholesta-7,24-dien-3beta-ol + FADH2(2-) → FAD + 5alpha-cholest-7-en-3beta-ol  (endoplasmic reticulum)
   Genes: HGNC:2651 or HGNC:2859

14. Lathosterol oxidase, EC 1.14.21.6
   proton + 5alpha-cholest-7-en-3beta-ol + NADPH(4-) + dioxygen → cholesta-5,7-dien-3beta-ol + 2 water + NADP(3-)  (endoplasmic reticulum)
   Genes: HGNC:10547 or HGNC:2651

15. 7-dehydrocholesterol reductase, EC 1.3.1.21
   cholesta-5,7-dien-3beta-ol + proton + NADPH(4-) → cholesterol + NADP(3-)  (endoplasmic reticulum)
   Genes: HGNC:2860

16. C-4 sterol methyl oxidase (4,4-dimethylzymosterol)
   14-demethyllanosterol + 3 proton + 3 NADPH(4-) + 3 dioxygen → 4beta-methylzymosterol-4alpha-carboxylic acid + 4 water + 3 NADP(3-)  (endoplasmic reticulum)
   Genes: HGNC:10545

17. C-3 sterol dehydrogenase (4-methylzymosterol), EC 5.3.3.1
   4beta-methylzymosterol-4alpha-carboxylic acid + NAD(1-) → 3-dehydro-4-methylzymosterol + carbon dioxide + proton + NADH(2-)  (endoplasmic reticulum)
   Genes: HGNC:13398

18. C-4 methyl sterol oxidase
   3-dehydro-4-methylzymosterol + NAD(1-) + dioxygen → carbon dioxide + proton + NADH(2-) + zymosterol intermediate 2  (endoplasmic reticulum)
   Genes: HGNC:10545 or HGNC:13398

19. Squalene epoxidase, endoplasmic reticular (NADP), EC 1.14.13.132, 1.14.14.17, 1.14.99.7
   proton + NADPH(4-) + dioxygen + squalene → (S)-2,3-epoxysqualene + water + NADP(3-)  (endoplasmic reticulum)
   Genes: HGNC:11279

20. Squalene synthase, EC 2.5.1.21
   2 2-trans,6-trans-farnesyl diphosphate(3-) + proton + NADPH(4-) → NADP(3-) + 2 diphosphate(3-) + squalene  (endoplasmic reticulum)
   Genes: HGNC:3629

Genes: HGNC:94, HGNC:13398, HGNC:5213, HGNC:10545, HGNC:2651, HGNC:2859, HGNC:2860, HGNC:3631, HGNC:3133, HGNC:21359, HGNC:5005, HGNC:10547, HGNC:11279, HGNC:3629, HGNC:5007